A KEGG organism pathway
Organism: Anaplasma centrale (Prokaryotes > Bacteria > Alphaproteobacteria > Anaplasma)
Projected from a reference pathway through KEGG orthologs, so not all of it need apply to this organism.

Reactions
* Phenol => 4-Hydroxybenzoate. 4-Hydroxybenzoate <=> Phenol + CO2 (R01238, EC 4.1.1.61). Catalysed by flavin prenyltransferase: ubiX (ACIS_00660).

The pathway described above: Degradation of aromatic compounds - Anaplasma centrale
KEGG pathway acn01220
Class: Pathway map

Microorganisms are known to be capable of degrading diverse chemical substances including man-made chemicals in the environment that are mostly aromatic compounds. This diagram illustrates combination patterns of reaction modules for biodegradation of aromatic compounds, consisting of three main types of ring dihydroxylation modules, followed by meta- or ortho-cleavage modules, together with an optional preprocessing module for converting methyl group to carboxyl group on the aromatic ring.
